One subsystem of Core_model_1_0_0_alpha (Toepfer-Lab/C3-C4_spectrum), a genome-scale metabolic model of an organism or community that the file does not name: 5 reactions.

- ACETYL-GLU + ATP => N-ACETYL-GLUTAMYL-P + ADP in the plastid. ACETYLGLUTKIN-RXN:Acetylglutamate kinase (EC 2.7.2.8), no gene assigned.
- H+ + N-ACETYL-GLUTAMYL-P + NADPH => NADP + Pi + N-acetyl-L-glutamate 5-semialdehyde in the plastid. N-ACETYLGLUTPREDUCT-RXN:N-acetyl-γ-glutamyl-phosphate reductase (EC 1.2.1.38), no gene assigned.
- L-Glutamate + N-acetyl-L-glutamate 5-semialdehyde => N-ALPHA-ACETYLORNITHINE + 2-KETOGLUTARATE in the plastid. ACETYLORNTRANSAM-RXN:Acetylornithine aminotransferase (EC 2.6.1.11), no gene assigned.
- L-ASPARTATE + ATP + L-CITRULLINE => PPi + H+ + AMP + L-ARGININO-SUCCINATE in the plastid. ARGSUCCINSYN-RXN:argininosuccinate synthetase (EC 6.3.4.5), no gene assigned.
- L-ARGININO-SUCCINATE => L-Arginine + Fumarate in the plastid. ARGSUCCINLYA-RXN:Argininosuccinate lyase (EC 4.3.2.1), no gene assigned.

Subsystem: L-arginine biosynthesis III (via N-acetyl-L-citrulline)